Cholesterol metabolism in Escherichia coli KTE194
Subsystem of AGORA2 Escherichia coli KTE194, a genome-scale metabolic model of Escherichia coli KTE194, version 2.01. It holds 5 reactions and 5 genes.

reaction | equation | compartment | EC | gene rule | PMID
DMATT: Dimethylallyltranstransferase | Dimethylallyl diphosphate + Isopentenyl diphosphate => Geranyl diphosphate + Diphosphate | cytosol | 2.5.1.1 | A13Y_RS19800 and unknown genes and (WP_001047347.1 or A13Y_RS05290) | -
GRTT: Geranyltranstransferase | Geranyl diphosphate + Isopentenyl diphosphate => Farnesyl diphosphate + Diphosphate | cytosol | 2.5.1.10 | (A13Y_RS19800 and (A13Y_RS05290 or WP_001047347.1) and unknown genes or A13Y_RS19800 | -
FRTT: Farnesyltranstransferase | Farnesyl diphosphate + Isopentenyl diphosphate => 2-trans,6-trans,10-trans-geranylgeranyl diphosphate(3-) + Diphosphate | cytosol | 2.5.1.29 | A13Y_RS05290 or WP_001047347.1 | -
FT: Farnesyltranstransferase (Trans, Trans, Cis-Geranylgeranyl Diphosphate-Generating) | Farnesyl diphosphate + Isopentenyl diphosphate => Diphosphate + trans,trans,cis-Geranylgeranyl diphosphate | cytosol | 2.5.1.- | A13Y_RS20875 | -
SQLE: Squalene epoxidase (nad[c]) | proton + Nicotinamide adenine dinucleotide - reduced + O2 + squalene => (S)-2,3-epoxysqualene + Water + Nicotinamide adenine dinucleotide | cytosol | - | WP_001298417.1 | -

Genes: A13Y_RS19800, WP_001047347.1, A13Y_RS05290, A13Y_RS20875, WP_001298417.1